Cardiolipin Biosynthesis CL(i-12:0/13:0/a-13:0/a-13:0) (SMP0669773)

Organism: Rattus norvegicus
Category: Metabolite Pathway / Metabolic
Propagated by homology from SMP0228066

Summary:
Cardiolipin (CL) is an important component of the inner mitochondrial membrane where it constitutes about 20% of the total lipid composition. It is essential for the optimal function of numerous enzymes that are involved in mitochondrial energy metabolism (Wikipedia). Cardiolipin biosynthesis occurs mainly in the mitochondria, but there also exists an alternative synthesis route for CDP-diacylglycerol that takes place in the endoplasmic reticulum. This second route may supplement this pathway. All membrane-localized enzymes are coloured dark green in the image. First, dihydroxyacetone phosphate (or glycerone phosphate) from glycolysis is used by the cytosolic enzyme glycerol-3-phosphate dehydrogenase [NAD(+)] to synthesize sn-glycerol 3-phosphate. Second, the mitochondrial outer membrane enzyme glycerol-3-phosphate acyltransferase esterifies an acyl-group to the sn-1 position of sn-glycerol 3-phosphate to form 1-acyl-sn-glycerol 3-phosphate (lysophosphatidic acid or LPA). Third, the enzyme 1-acyl-sn-glycerol-3-phosphate acyltransferase converts LPA into phosphatidic acid (PA or 1,2-diacyl-sn-glycerol 3-phosphate) by esterifying an acyl-group to the sn-2 position of the glycerol backbone. PA is then transferred to the inner mitochondrial membrane to continue cardiolipin synthesis. Fourth, magnesium-dependent phosphatidate cytidylyltransferase catalyzes the conversion of PA into CDP-diacylglycerol. Fifth, CDP-diacylglycerol--glycerol-3-phosphate 3-phosphatidyltransferase synthesizes phosphatidylglycerophosphate (PGP). Sixth, phosphatidylglycerophosphatase and protein-tyrosine phosphatase dephosphorylates PGP to form phosphatidylglycerol (PG). Last, cardiolipin synthase catalyzes the synthesis of cardiolipin by transferring a phosphatidyl group from a second CDP-diacylglycerol to PG. It requires a divalent metal cation cofactor.

References:
PMID 15057822, PMID 22673903, PMID 15489334, PMID 15632090